output_orthofinder_from_IAI1 (PaulineGHG/aucomana): pyrimidine deoxyribonucleotide phosphorylation
Organism: an organism or community that the file does not name
4 reactions and 3 genes.

- ATP + dTMP => ADP + dTDP in the cytosol. thymidylate kinase, encoded by UTI89_C1225.
- dTDP + ATP => dTTP + ADP in the cytosol. multifunctional nucleoside diphosphate kinase and apyrimidinic endonuclease and 3'-phosphodiesterase, encoded by UTI89_C2840.
- ATP + dCMP => dCDP + ADP in the cytosol. cytidylate kinase, encoded by UTI89_C0981.
- dCDP + ATP => dCTP + ADP in the cytosol. multifunctional nucleoside diphosphate kinase and apyrimidinic endonuclease and 3'-phosphodiesterase, encoded by UTI89_C2840.

Genes: UTI89_C2840, UTI89_C1225, UTI89_C0981